Purine metabolism in Lacticaseibacillus pantheris DSM 15945 = JCM 12539 = NBRC 106106
Subsystem of Lactobacillus pantheris DSM 15945 = JCM 12539 = NBRC 106106 (Tjmoutinho/Lactobacillus), a genome-scale metabolic model of Lacticaseibacillus pantheris DSM 15945 = JCM 12539 = NBRC 106106. It holds 43 reactions and 33 genes.
The model file names no subsystems; reactions are grouped by the subsystem or pathway that their identifiers have in BiGG, VMH, KEGG or MetaCyc, so a group may be only a fragment of its pathway.

1. ATP phosphohydrolase (protein-secreting) (rxn00062_c), EC 3.6.1.15, 3.6.1.3, 3.6.1.5
   H2O + ATP → ADP + Phosphate + H+  (cytosol)
   Genes: 1423783_._4_._peg_._1274 or 1423783_._4_._peg_._307

2. inosine:phosphate alpha-D-ribosyltransferase (rxn01358_c), EC 2.4.2.1, 2.4.2.15
   Phosphate + Inosine ⇌ HYXN + Ribose 1-phosphate  (cytosol)
   Genes: 1423783_._4_._peg_._380

3. IMP:diphosphate phospho-D-ribosyltransferase (rxn00836_c), EC 2.4.2.8
   PRPP + HYXN → PPi + H+ + IMP  (cytosol)
   Genes: 1423783_._4_._peg_._2216

4. IMP:L-aspartate ligase (GDP-forming) (rxn00838_c), EC 6.3.4.4
   GTP + L-Aspartate + IMP → Phosphate + GDP + 2 H+ + Adenylosuccinate  (cytosol)
   Genes: 1423783_._4_._peg_._2403

5. N6-(1,2-dicarboxyethyl)AMP AMP-lyase (fumarate-forming) (rxn00800_c), EC 4.3.2.2
   Adenylosuccinate ⇌ AMP + Fumarate  (cytosol)
   Genes: 1423783_._4_._peg_._803 or 1423783_._4_._peg_._803

6. 1-(5'-Phosphoribosyl)-5-amino-4-(N-succinocarboxamide)-imidazole AMP-lyase (rxn03136_c), EC 4.3.2.2
   SAICAR ⇌ H+ + Fumarate + AICAR  (cytosol)
   Genes: 1423783_._4_._peg_._803 or 1423783_._4_._peg_._803

7. 10-Formyltetrahydrofolate:5'-phosphoribosyl-5-amino-4-imidazolecarboxamide formyltransferase (rxn03137_c), EC 2.1.2.3
   10-Formyltetrahydrofolate + AICAR ⇌ Tetrahydrofolate + FAICAR  (cytosol)
   Genes: 1423783_._4_._peg_._915 and 1423783_._4_._peg_._915

8. 10-Formyltetrahydrofolate:5'-phosphoribosylglycinamide formyltransferase (rxn03004_c), EC 2.1.2.2
   10-Formyltetrahydrofolate + GAR ⇌ H+ + Tetrahydrofolate + N-Formyl-GAR  (cytosol)
   Genes: 1423783_._4_._peg_._914 or 1423783_._4_._peg_._914

9. 5'-Phosphoribosylformylglycinamide:L-glutamine amido-ligase (ADP-forming) (rxn03084_c), EC 6.3.5.3
   H2O + ATP + L-Glutamine + N-Formyl-GAR → ADP + Phosphate + L-Glutamate + H+ + 5'-Phosphoribosylformylglycinamidine  (cytosol)
   Genes: 1423783_._4_._peg_._909 and 1423783_._4_._peg_._910 and 1423783_._4_._peg_._911

10. 2-(Formamido)-N1-(5-phosphoribosyl)acetamidine cyclo-ligase (ADP-forming) (rxn02937_c), EC 6.3.3.1
   ATP + 5'-Phosphoribosylformylglycinamidine ⇌ ADP + Phosphate + H+ + AIR  (cytosol)
   Genes: 1423783_._4_._peg_._913 or 1423783_._4_._peg_._913

11. IMP 1,2-hydrolase (decyclizing) (rxn00832_c), EC 2.1.2.3, 3.5.4.10
   H2O + IMP ⇌ FAICAR  (cytosol)
   Genes: 1423783_._4_._peg_._915 and 1423783_._4_._peg_._915

12. IMP:NAD+ oxidoreductase (rxn00834_c), EC 1.1.1.205
   H2O + NAD + IMP ⇌ NADH + H+ + XMP  (cytosol)
   Genes: 1423783_._4_._peg_._2204

13. Deoxyinosine:orthophosphate ribosyltransferase (rxn01985_c), EC 2.4.2.1, 2.4.2.4
   Phosphate + Deoxyinosine ⇌ HYXN + deoxyribose-1-phosphate  (cytosol)
   Genes: 1423783_._4_._peg_._380

14. Deoxyadenosine:orthophosphate ribosyltransferase (rxn01859_c), EC 2.4.2.1
   Phosphate + Deoxyadenosine ⇌ Adenine + deoxyribose-1-phosphate  (cytosol)
   Genes: 1423783_._4_._peg_._380

15. Adenine aminohydrolase (rxn00926_c), EC 3.5.4.2
   H2O + H+ + Adenine → NH3 + HYXN  (cytosol)
   Genes: 1423783_._4_._peg_._2071

16. AMP:diphosphate phospho-D-ribosyltransferase (rxn00139_c), EC 2.4.2.7, 2.4.2.8
   PRPP + Adenine → PPi + AMP + H+  (cytosol)
   Genes: 1423783_._4_._peg_._1577

17. Adenosine:phosphate alpha-D-ribosyltransferase (rxn01138_c), EC 2.4.2.1
   Phosphate + Adenosine ⇌ Adenine + Ribose 1-phosphate  (cytosol)
   Genes: 1423783_._4_._peg_._380

18. guanosine:phosphate alpha-D-ribosyltransferase (rxn01548_c), EC 2.4.2.1, 2.4.2.15
   Phosphate + Guanosine ⇌ Guanine + Ribose 1-phosphate  (cytosol)
   Genes: 1423783_._4_._peg_._380

19. GMP:diphosphate 5-phospho-alpha-D-ribosyltransferase (rxn00915_c), EC 2.4.2.22, 2.4.2.7, 2.4.2.8
   PRPP + Guanine → PPi + H+ + GMP  (cytosol)
   Genes: 1423783_._4_._peg_._2216

20. inosine-5'-phosphate:NADP+ oxidoreductase (aminating) (rxn00837_c), EC 1.6.6.8, 1.7.1.7
   NADPH + 2 H+ + GMP → NADP + NH3 + IMP  (cytosol)
   Genes: 1423783_._4_._peg_._2200

21. ATP:GMP phosphotransferase (rxn00239_c), EC 2.7.4.8
   ATP + H+ + GMP ⇌ ADP + GDP  (cytosol)
   Genes: (1423783_._4_._peg_._1414 or 1423783_._4_._peg_._489) or (1423783_._4_._peg_._1414 or 1423783_._4_._peg_._489)

22. Deoxyguanosine:orthophosphate ribosyltransferase (rxn01446_c), EC 2.4.2.1, 2.4.2.4
   Phosphate + Deoxyguanosine ⇌ Guanine + deoxyribose-1-phosphate  (cytosol)
   Genes: 1423783_._4_._peg_._380

23. Xanthosine:orthophosphate ribosyltransferase (rxn01649_c), EC 2.4.2.-, 2.4.2.1
   Phosphate + Xanthosine ⇌ XAN + Ribose 1-phosphate  (cytosol)
   Genes: 1423783_._4_._peg_._380

24. XMP:pyrophosphate phosphoribosyltransferase (rxn01544_c), EC 2.4.2.22, 2.4.2.8
   PRPP + XAN → PPi + H+ + XMP  (cytosol)
   Genes: 1423783_._4_._peg_._2216 or 1423783_._4_._peg_._800

25. guanosine-3',5'-bis(diphosphate) 3'-diphosphohydrolase (rxn00242_c), EC 3.1.7.2
   H2O + Guanosine 3',5'-bis(diphosphate) → PPi + GDP  (cytosol)
   Genes: 1423783_._4_._peg_._1600

26. ATP:AMP phosphotransferase (rxn00097_c), EC 2.7.4.3
   ATP + AMP + H+ ⇌ 2 ADP  (cytosol)
   Genes: 1423783_._4_._peg_._1063

27. ATP:deoxyguanosine 5'-phosphotransferase (rxn01444_c), EC 2.7.1.113
   ATP + Deoxyguanosine ⇌ ADP + H+ + dGMP  (cytosol)
   Genes: (1423783_._4_._peg_._1145 and 1423783_._4_._peg_._1145) or 1423783_._4_._peg_._1145

28. ATP:(d)GMP phosphotransferase (rxn01509_c), EC 2.7.4.12, 2.7.4.8
   ATP + H+ + dGMP ⇌ ADP + dGDP  (cytosol)
   Genes: (1423783_._4_._peg_._1414 or 1423783_._4_._peg_._489) or (1423783_._4_._peg_._1414 or 1423783_._4_._peg_._489)

29. ATP:dGDP phosphotransferase (rxn01353_c), EC 2.7.4.6
   ATP + dGDP ⇌ ADP + dGTP  (cytosol)
   Genes: 1423783_._4_._peg_._1426

30. 5-phosphoribosylamine:diphosphate phospho-alpha-D-ribosyltransferase (glutamate-amidating) (rxn00790_c), EC 2.4.2.14
   H2O + L-Glutamine + PRPP → PPi + L-Glutamate + H+ + 5-Phosphoribosylamine  (cytosol)
   Genes: 1423783_._4_._peg_._912 or 1423783_._4_._peg_._2038

31. 5-Phospho-D-ribosylamine:glycine ligase (ADP-forming) (rxn02895_c), EC 6.3.4.13
   ATP + Glycine + 5-Phosphoribosylamine → ADP + Phosphate + H+ + GAR  (cytosol)
   Genes: 1423783_._4_._peg_._916

32. ATP:GDP phosphotransferase (rxn00237_c), EC 2.7.4.6
   ATP + GDP ⇌ ADP + GTP  (cytosol)
   Genes: 1423783_._4_._peg_._1426

33. 1-(5-Phosphoribosyl)-5-amino-4-carboxyimidazole:L-aspartate ligase (ADP-forming) (rxn03147_c), EC 6.3.2.6
   ATP + L-Aspartate + 5'-Phosphoribosyl-4-carboxy-5-aminoimidazole → ADP + Phosphate + H+ + SAICAR  (cytosol)
   Genes: 1423783_._4_._peg_._908 or 1423783_._4_._peg_._913

34. ATP:IDP phosphotransferase (rxn00515_c), EC 2.7.4.6
   ATP + IDP ⇌ ADP + ITP  (cytosol)
   Genes: 1423783_._4_._peg_._1426

35. ADPribose ribophosphohydrolase (rxn00775_c), EC 3.6.1.-, 3.6.1.13, 3.6.1.21
   H2O + ADPribose → AMP + 2 H+ + ribose-5-phosphate  (cytosol)
   Genes: 1423783_._4_._peg_._1671

36. ATP:deoxyadenosine 5'-phosphotransferase (rxn01508_c), EC 2.7.1.76
   ATP + Deoxyadenosine ⇌ ADP + H+ + dAMP  (cytosol)
   Genes: 1423783_._4_._peg_._1145 and 1423783_._4_._peg_._1145

37. ATP:dAMP phosphotransferase (rxn01127_c), EC 2.7.4.11, 2.7.4.3
   ATP + H+ + dAMP ⇌ ADP + dADP  (cytosol)
   Genes: 1423783_._4_._peg_._1063

38. ATP:dADP phosphotransferase (rxn00839_c), EC 2.7.4.6
   ATP + dADP ⇌ ADP + dATP  (cytosol)
   Genes: 1423783_._4_._peg_._1426

39. 2'-Deoxyadenosine 5'-diphosphate:oxidized-thioredoxin 2'-oxidoreductase (rxn05231_c), EC 1.17.4.1
   ADP + trdrd → H2O + dADP + trdox  (cytosol)
   Genes: 1423783_._4_._peg_._924 and 1423783_._4_._peg_._925 and 1423783_._4_._peg_._927

40. ATP:GTP 3'-diphosphotransferase (rxn00303_c), EC 2.7.6.5
   ATP + GTP ⇌ AMP + 2 H+ + Guanosine 5'-triphosphate,3'-diphosphate  (cytosol)
   Genes: 1423783_._4_._peg_._1600 or 1423783_._4_._peg_._2329

41. 2'-Deoxyguanosine 5'-diphosphate:oxidized-thioredoxin 2'-oxidoreductase (rxn05233_c), EC 1.17.4.1
   GDP + trdrd → H2O + dGDP + trdox  (cytosol)
   Genes: 1423783_._4_._peg_._924 and 1423783_._4_._peg_._925 and 1423783_._4_._peg_._927

42. 5-Hydroxyisourate amidohydrolase (rxn04453_c), EC 3.5.2.17
   H2O + 5-Hydroxyisourate → H+ + 5-Hydroxy-2-oxo-4-ureido-2,5-dihydro-1H-imidazole-5-carboxylate  (cytosol)
   Genes: 1423783_._4_._peg_._404

43. rxn04457 (rxn04457_c)
   5-Hydroxy-2-oxo-4-ureido-2,5-dihydro-1H-imidazole-5-carboxylate → CO2 + (R)-Allantoin  (cytosol)

Genes: 1423783_._4_._peg_._2216, 1423783_._4_._peg_._1274, 1423783_._4_._peg_._307, 1423783_._4_._peg_._380, 1423783_._4_._peg_._803, 1423783_._4_._peg_._1600, 1423783_._4_._peg_._2200, 1423783_._4_._peg_._1063, 1423783_._4_._peg_._2071, 1423783_._4_._peg_._1145, 1423783_._4_._peg_._1577, 1423783_._4_._peg_._912, 1423783_._4_._peg_._2038, 1423783_._4_._peg_._1426, 1423783_._4_._peg_._2403, 1423783_._4_._peg_._1414, 1423783_._4_._peg_._489, 1423783_._4_._peg_._908, 1423783_._4_._peg_._913, 1423783_._4_._peg_._800, 1423783_._4_._peg_._915, 1423783_._4_._peg_._1671, 1423783_._4_._peg_._916, 1423783_._4_._peg_._924, 1423783_._4_._peg_._925, 1423783_._4_._peg_._927, 1423783_._4_._peg_._2329, 1423783_._4_._peg_._2204, 1423783_._4_._peg_._909, 1423783_._4_._peg_._910, 1423783_._4_._peg_._911, 1423783_._4_._peg_._404, 1423783_._4_._peg_._914